One subsystem of EMBL GEMs Acinetobacter baumannii AB030, a genome-scale metabolic model of Acinetobacter baumannii AB030: 44 reactions and 32 genes.
The model file names no subsystems; reactions are grouped by the subsystem or pathway that their identifiers have in BiGG, VMH, KEGG or MetaCyc, so a group may be only a fragment of its pathway.

1. 4 aminobutyrate reversible transport in via proton symport
   4-Aminobutanoate [extracellular space] + H+ [extracellular space] ⇌ 4-Aminobutanoate [cytosol] + H+ [cytosol]
   Genes: WP_000718864.1

2. Acetoacetate transport via proton symport
   Acetoacetate [extracellular space] + H+ [extracellular space] ⇌ Acetoacetate [cytosol] + H+ [cytosol]
   Genes: FQU82_RS10250 [WP_000414929_1]

3. Acetaldehyde reversible transport
   Acetaldehyde [extracellular space] ⇌ Acetaldehyde [cytosol]
   Genes: none (spontaneous)

4. N-acetylneuraminate proton symport
   N-Acetylneuraminate [extracellular space] + H+ [extracellular space] → N-Acetylneuraminate [cytosol] + H+ [cytosol]
   Genes: WP_001058262.1

5. Adenine transport in via proton symport
   Adenine [extracellular space] + H+ [extracellular space] → Adenine [cytosol] + H+ [cytosol]
   Genes: WP_000070856.1

6. 2 oxoglutarate reversible transport via symport
   2-Oxoglutarate [extracellular space] + H+ [extracellular space] ⇌ 2-Oxoglutarate [cytosol] + H+ [cytosol]
   Genes: WP_000222732.1

7. L alanine reversible transport via proton symport
   L-Alanine [extracellular space] + H+ [extracellular space] ⇌ L-Alanine [cytosol] + H+ [cytosol]
   Genes: FQU82_RS01070 [WP_000205436_1] or FQU82_RS15930 [WP_001005337_1]

8. L arganine reversible transport via proton symport
   L-Arginine [extracellular space] + H+ [extracellular space] → L-Arginine [cytosol] + H+ [cytosol]
   Genes: WP_000203773.1

9. ARGtiDF
   L-Arginine [extracellular space] ⇌ L-Arginine [cytosol]
   Genes: WP_000203773.1

10. Aspartate transport via proton symport (2 H)
   L-Aspartate [extracellular space] + 2 H+ [extracellular space] → L-Aspartate [cytosol] + 2 H+ [cytosol]
   Genes: WP_001085436.1

11. Butyrate transport via proton symport, reversible
   Butyrate (n-C4:0) [extracellular space] + H+ [extracellular space] ⇌ Butyrate (n-C4:0) [cytosol] + H+ [cytosol]
   Genes: FQU82_RS10250 [WP_000414929_1]

12. Choline transport via proton symport
   Choline [extracellular space] + H+ [extracellular space] ⇌ Choline [cytosol] + H+ [cytosol]
   Genes: FQU82_RS04985 [WP_000179784_1] or WP_000370162.1

13. CO2 transporter via diffusion
   CO2 [extracellular space] ⇌ CO2 [cytosol]
   Genes: none (spontaneous)

14. Deoxyadenosine transport in via proton symport
   Deoxyadenosine [extracellular space] + H+ [extracellular space] → Deoxyadenosine [cytosol] + H+ [cytosol]
   Genes: WP_000378378.1

15. D lactate transport via proton symport
   H+ [extracellular space] + D-Lactate [extracellular space] ⇌ H+ [cytosol] + D-Lactate [cytosol]
   Genes: WP_000933683.1

16. Fumarate transport via proton symport (2 H)
   Fumarate [extracellular space] + 2 H+ [extracellular space] → Fumarate [cytosol] + 2 H+ [cytosol]
   Genes: WP_001085436.1

17. Glycolate transport via proton symport, reversible
   Glycolate [extracellular space] + H+ [extracellular space] ⇌ Glycolate [cytosol] + H+ [cytosol]
   Genes: WP_000933683.1

18. Glycine reversible transport via proton symport
   Glycine [extracellular space] + H+ [extracellular space] ⇌ Glycine [cytosol] + H+ [cytosol]
   Genes: FQU82_RS01070 [WP_000205436_1] or WP_000370162.1

19. Guanosine transport in via proton symport
   Guanosine [extracellular space] + H+ [extracellular space] → Guanosine [cytosol] + H+ [cytosol]
   Genes: WP_000378378.1

20. Guanine reversible transport via proton symport
   Guanine [extracellular space] + H+ [extracellular space] → Guanine [cytosol] + H+ [cytosol]
   Genes: WP_000070856.1

21. H2O transport via diffusion
   H2O [extracellular space] ⇌ H2O [cytosol]
   Genes: aqpZ [WP_001045987_1] (can also be spontaneous)

22. H2St
   Hydrogen sulfide [extracellular space] ⇌ Hydrogen sulfide [cytosol]
   Genes: none (spontaneous)

23. Potassium reversible transport  via proton symport
   H+ [extracellular space] + Potassium [extracellular space] → H+ [cytosol] + Potassium [cytosol]
   Genes: WP_000126747.1 or WP_024437556.1 or (WP_024437556.1 and WP_024437557.1)

24. L lactate reversible transport via proton symport
   H+ [extracellular space] + L-Lactate [extracellular space] ⇌ H+ [cytosol] + L-Lactate [cytosol]
   Genes: WP_000933683.1

25. L lysine reversible transport via proton symport
   H+ [extracellular space] + L-Lysine [extracellular space] → H+ [cytosol] + L-Lysine [cytosol]
   Genes: WP_042791517.1

26. LYStiDF
   L-Lysine [extracellular space] ⇌ L-Lysine [cytosol]
   Genes: WP_000203773.1

27. Malate transport via proton symport (2 H)
   2 H+ [extracellular space] + L-Malate [extracellular space] → 2 H+ [cytosol] + L-Malate [cytosol]
   Genes: WP_001085436.1

28. Melibiose transport in via symport
   H+ [extracellular space] + Melibiose [extracellular space] → H+ [cytosol] + Melibiose [cytosol]

29. Sodium proton antiporter  HNA is 11
   Sodium [cytosol] + H+ [extracellular space] → H+ [cytosol] + Sodium [extracellular space]
   Genes: WP_000459277.1 or FQU82_RS02195 [WP_000624229_1] or FQU82_RS02175 [WP_001167533_1] or WP_001177203.1 or WP_031972041.1

30. Sodium proton antiporter (H:NA is 1.5)
   2 Sodium [cytosol] + 3 H+ [extracellular space] → 3 H+ [cytosol] + 2 Sodium [extracellular space]
   Genes: FQU82_RS01955 [WP_000994938_1]

31. Ammonia reversible transport
   Ammonium [extracellular space] ⇌ Ammonium [cytosol]
   Genes: none (spontaneous)

32. NMN permease
   NMN [extracellular space] → NMN [cytosol]
   Genes: WP_000074694.1

33. O2 transport  diffusion
   O2 [extracellular space] ⇌ O2 [cytosol]
   Genes: none (spontaneous)

34. Phosphate reversible transport via symport
   H+ [extracellular space] + Phosphate [extracellular space] ⇌ H+ [cytosol] + Phosphate [cytosol]
   Genes: FQU82_RS05195 [WP_001087641_1]

35. L proline reversible transport via proton symport
   H+ [extracellular space] + L-Proline [extracellular space] ⇌ H+ [cytosol] + L-Proline [cytosol]
   Genes: WP_000093788.1 or WP_001260519.1

36. Na+/Proline-L symporter
   Sodium [extracellular space] + L-Proline [extracellular space] → Sodium [cytosol] + L-Proline [cytosol]
   Genes: putP [WP_000119795_1]

37. L-serine via sodium symport
   Sodium [extracellular space] + L-Serine [extracellular space] → Sodium [cytosol] + L-Serine [cytosol]
   Genes: sstT [WP_000889007_1]

38. Spermidine transport out via proton antiport
   Spermidine [cytosol] + H+ [extracellular space] → H+ [cytosol] + Spermidine [extracellular space]
   Genes: WP_000980460.1

39. Succinate transport via proton symport (2 H)
   2 H+ [extracellular space] + Succinate [extracellular space] → 2 H+ [cytosol] + Succinate [cytosol]
   Genes: WP_001085436.1

40. Succinate transport via proton symport
   H+ [extracellular space] + Succinate [extracellular space] ⇌ H+ [cytosol] + Succinate [cytosol]
   Genes: WP_000810600.1

41. L-threonine  via sodium symport
   Sodium [extracellular space] + L-Threonine [extracellular space] → Sodium [cytosol] + L-Threonine [cytosol]
   Genes: sstT [WP_000889007_1]

42. Xanthosine transport in via proton symport
   H+ [extracellular space] + Xanthosine [extracellular space] ⇌ H+ [cytosol] + Xanthosine [cytosol]
   Genes: WP_000378378.1

43. Ornithine transport via diffusion
   Ornithine [extracellular space] ⇌ Ornithine [cytosol]
   Genes: WP_000203773.1

44. Putrescine/ornithine antiporter
   Ornithine [cytosol] + Putrescine [extracellular space] ⇌ Putrescine [cytosol] + Ornithine [extracellular space]
   Genes: WP_000203773.1

Subsystem: Transport, extracellular